A KEGG organism pathway
Organism: Mycobacterium tuberculosis HKBS1 (Prokaryotes > Bacteria > Actinomycetota > Mycobacterium)
Genes are placed on KEGG's reference pathway by orthology. The organism may not use every step.

[Genes]
- far (HKBS1_0898): fatty-acid-CoA racemase [K01796; EC 5.1.99.4]
- mcr (HKBS1_1218): putative alpha-methylacyl-CoA racemase Mcr [K01796; EC 5.1.99.4]
- fadD15 (HKBS1_2312): long-chain-fatty-acid--CoA ligase [K01897; EC 6.2.1.3]
- nudC (HKBS1_3381): NADH pyrophosphatase [K03426; EC 3.6.1.22]
- HKBS1_2381: putative flavoprotein [K00803; EC 2.5.1.26]
- agpS (HKBS1_3275): alkyldihydroxyacetonephosphate synthase AgpS [K00803; EC 2.5.1.26]
- aao (HKBS1_2000): D-amino acid oxidase [K00273; EC 1.4.3.3]
- icd2 (HKBS1_0073): isocitrate dehydrogenase [K00031; EC 1.1.1.42]
- icd1 (HKBS1_3534): isocitrate dehydrogenase [K00031; EC 1.1.1.42]
- sodC (HKBS1_0449): periplasmic superoxide dismutase [K04565; EC 1.15.1.1]
- sodA (HKBS1_4074): superoxide dismutase [K04564; EC 1.15.1.1]

This pathway is Peroxisome - Mycobacterium tuberculosis HKBS1.
KEGG pathway mtq04146
Class: Cellular Processes > Transport and catabolism
